Ascorbate and aldarate metabolism in an organism or community that the file does not name
Subsystem of 1496.6058.PATRIC.KEGGprot.bhi (csbl/cdifficile_diet_interactions), a genome-scale metabolic model of an organism or community that the file does not name. It holds 5 reactions and 15 genes.
The model file names no subsystems; reactions are grouped by the subsystem or pathway that their identifiers have in BiGG, VMH, KEGG or MetaCyc, so a group may be only a fragment of its pathway.
The model names genes by KEGG entries, such as bcir:C2I06_15950. These are probably homologs, not this organism's own genes.

1. rxn07486 (rxn07486_c), EC 2.7.1.69
   L-Ascorbate + Protein N-pros-phosphohistidine <=> L-Ascorbate 6-phosphate + Protein histidine  (cytosol)
   Genes: bcir:C2I06_15950 or blh:BaLi_c05120 or dpm:FNV33_02195 or crn:CAR_c15250 or pih:UB51_09680 or cdf:CD630_25550 or stb:SGPB_1907 or cdc:CD196_2392 or cdf:CD630_36290 or jpo:G7058_03720 or cdf:CD630_36300

2. 5-Dehydro-4-deoxy-D-glucarate tartronate-semialdehyde-lyase (rxn01990_c), EC 4.1.2.20
   5-Dehydro-4-deoxy-D-glucarate <=> Tartronate semialdehyde + Pyruvate  (cytosol)
   Genes: cdc:CD196_1881

3. rxn02346 (rxn02346_c), EC 4.1.2.20
   Pyruvate + Tartronate semialdehyde <=> 2-Dehydro-3-deoxy-D-glucarate  (cytosol)
   Genes: cdc:CD196_1881

4. L-Galactose:Nad+ 1-Oxidoreductase (rxn07490_c), EC 1.1.1.122, 1.1.1.316
   L-Galactose + NAD <=> L-Galactono-1,4-lactone + NADH + H+  (cytosol)
   Genes: rxy:Rxyl_3006 or pbk:Back11_08380

5. D-Glucuronolactone:NAD+ oxidoreductase (rxn02122_c), EC 1.2.1.3
   Glucurone + 2 H2O + NAD <=> D-Glucarate + NADH + 3 H+  (cytosol)
   Genes: cdc:CD196_2070

Genes: bcir:C2I06_15950, blh:BaLi_c05120, dpm:FNV33_02195, crn:CAR_c15250, pih:UB51_09680, cdf:CD630_25550, stb:SGPB_1907, cdc:CD196_2392, cdf:CD630_36290, jpo:G7058_03720, cdf:CD630_36300, cdc:CD196_1881, rxy:Rxyl_3006, pbk:Back11_08380, cdc:CD196_2070